EMBL GEMs Capnocytophaga granulosa ATCC 51502: Reactions with no subsystem
Organism: Capnocytophaga granulosa ATCC 51502
14 reactions and 7 genes.

1. Arsenate reductase (thioredoxin) (ASR2), EC 1.20.4.4
   Arsenate + Reduced thioredoxin → Arsenite + H2O + Oxidized thioredoxin  (cytosol)
   Genes: DY242_RS06550

2. 3 hydroxyacyl CoA dehydratase  3 hydroxydodecanoyl CoA (ECOAH5_2)
   (S)-3-Hydroxydodecanoyl-CoA ⇌ H2O + Trans Dodec 2 enoyl CoA  (cytosol)
   Genes: DY242_RS07720

3. Glutathione peroxidase (GTHPe_1)
   Oxidized glutathione + 2 H2O ⇌ 2 Reduced glutathione + Hydrogen peroxide  (extracellular space)
   Genes: WP_009641512.1

4. 3 hydroxyacyl CoA dehydrogenase  acetoacetyl CoA (HACD1_2)
   Acetoacetyl-CoA + H+ + NADH ⇌ NAD+ + S 3 Hydroxybutyryl CoA  (cytosol)

5. 3 hydroxyacyl CoA dehydratase  3 hydroxybutanoyl CoA (ECOAH1_2)
   S 3 Hydroxybutyryl CoA ⇌ Crotonoyl-CoA + H2O  (cytosol)
   Genes: DY242_RS07720

6. Hydroxymethylglutaryl CoA synthase (ir) (HMGCOASi), EC 2.3.3.10
   Acetoacetyl-CoA + Acetyl-CoA + H2O → CoA + H+ + Hydroxymethylglutaryl CoA  (cytosol)

7. Hydroxymethylglutaryl CoA reductase (ir) (HMGCOARi), EC 1.1.1.34
   2 H+ + 2 NADPH + Hydroxymethylglutaryl CoA → CoA + 2 NADP+ + R Mevalonate  (cytosol)
   Genes: DY242_RS09520

8. IMP cyclohydrolase (ICH), EC 3.5.4.10
   5-Formamido-1-(5-phospho-D-ribosyl)imidazole-4-carboxamide → H2O + IMP  (cytosol)
   Genes: purH

9. Phosphoglycerate kinase (PGK_1)
   3-Phospho-D-glyceroyl phosphate + ADP ⇌ 3-Phospho-D-glycerate + ATP  (cytosol)
   Genes: DY242_RS08630

10. SCYSSL (SCYSSL_1)
   2 Reduced glutathione + S-Sulfo-L-cysteine ⇌ L-Cysteine + Oxidized glutathione + H+ + Sulfite  (cytosol)

11. Biomass reaction (Growth)
   0.000215957 10-Formyltetrahydrofolate + 0.497466 L-Alanine + 0.000215957 S-Adenosyl-L-methionine + 0.286451 L-Arginine + 0.233442 L-Asparagine + 0.233442 L-Aspartate + 52.4155 ATP + 0.00504062 Calcium + 0.00504062 Chloride + 0.000557809 CoA + 9.68419e-05 Co2+ + 0.129292 CTP + 0.000686609 Cu2+ + 0.0886878 L-Cysteine + 0.0253397 DATP + 0.0261638 DCTP + 0.0261638 DGTP + 0.0253397 DTTP + 0.000215957 FAD + 0.00650293 Fe2+ + 0.00756142 Fe3+ + 0.254849 L-Glutamine + 0.254849 L-Glutamate + 0.59329 Glycine + 0.208303 GTP + 47.0666 H2O + 0.0917461 L-Histidine + 0.281354 L-Isoleucine + 0.189029 Potassium + 0.436303 L-Leucine + 0.332324 L-Lysine + 0.148832 L-Methionine + 0.00840103 Magnesium + 0.000215957 5,10-Methylenetetrahydrofolate + 0.000669178 Mn2+ + 9.68419e-05 Menaquinol 8 + 0.00177318 NAD+ + 0.000432883 NADP+ + 0.179414 L-Phenylalanine + 0.214074 L-Proline + 0.000215957 Pyridoxal 5'-phosphate + 0.000215957 Riboflavin + 0.208977 L-Serine + 0.004201 Sulfate + 0.000215957 5,6,7,8-Tetrahydrofolate + 0.000215957 Thiamine diphosphate + 0.245675 L-Threonine + 0.0550478 L-Tryptophan + 0.133541 L-Tyrosine + 0.0968419 Undecaprenyl-diphospho-N-acetylmuramoyl-(N-acetylglucosamine)-L-ala-D-glu-meso-2,6-diaminopimeloyl-D-ala-D-ala + 0.139553 UTP + 0.409798 L-Valine + 0.000330231 Zinc → 52.2462 ADP + 52.2462 H+ + 52.242 Phosphate + 0.749462 Diphosphate  (cytosol)

12. Cystathionine g lyase (CYSTGL_1)
   H2O + L Cystathionine → 2-Oxobutanoate + L-Cysteine + Ammonium  (cytosol)
   Genes: DY242_RS04215

13. Cystathionine b lyase (CYSTL_1)
   H2O + L Cystathionine → L-Homocysteine + Ammonium + Pyruvate  (cytosol)
   Genes: DY242_RS04215

14. Cystathionine b synthase (CYSTS_2)
   L-Homocysteine + L-Serine → H2O + L Cystathionine  (cytosol)